# Cysteine and methionine metabolism - Hydrogenophaga sp. ANAO-22
KEGG pathway hyda00270
Organism: Hydrogenophaga sp. ANAO-22 (Prokaryotes > Bacteria > Betaproteobacteria > Hydrogenophaga)
Genes are placed on KEGG's reference pathway by orthology. The organism may not use every step.
Class: Metabolism > Amino acid metabolism

Cysteine biosynthesis, serine => cysteine (module M00021, complete in this genome):
1) L-Serine <=> O-Acetyl-L-serine. L-Serine + Acetyl-CoA <=> O-Acetyl-L-serine + CoA (R00586, EC 2.3.1.30). Catalysed by serine O-acetyltransferase: epsC (ABSY19_02420), cysE (ABSY19_23845).
2) O-Acetyl-L-serine + Hydrogen sulfide => L-Cysteine. O-Acetyl-L-serine + Hydrogen sulfide <=> L-Cysteine + Acetate (R00897, EC 2.5.1.47). Catalysed by cysteine synthase: ABSY19_24095.

Methionine biosynthesis, aspartate => homoserine => methionine (module M00017, partly present):
1) L-Aspartate => 4-Phospho-L-aspartate. ATP + L-Aspartate <=> ADP + 4-Phospho-L-aspartate (R00480, EC 2.7.2.4). Catalysed by aspartate kinase: ABSY19_02720.
2) 4-Phospho-L-aspartate => L-Aspartate 4-semialdehyde. L-Aspartate 4-semialdehyde + Orthophosphate + NADP+ <=> 4-Phospho-L-aspartate + NADPH + H+ (R02291, EC 1.2.1.11). Catalysed by aspartate-semialdehyde dehydrogenase: asd (ABSY19_22180).
3) L-Aspartate 4-semialdehyde <=> L-Homoserine. L-Homoserine + NAD+ <=> L-Aspartate 4-semialdehyde + NADH + H+ (R01773, EC 1.1.1.3). Catalysed by homoserine dehydrogenase: ABSY19_20070, ABSY19_25305. Alternatively: L-Homoserine + NADP+ <=> L-Aspartate 4-semialdehyde + NADPH + H+ (R01775, EC 1.1.1.3). Catalysed by homoserine dehydrogenase: ABSY19_20070, ABSY19_25305.
4) L-Homoserine <=> O-Succinyl-L-homoserine. Succinyl-CoA + L-Homoserine <=> CoA + O-Succinyl-L-homoserine (R01777, EC 2.3.1.46). Catalysed by homoserine O-acetyltransferase/O-succinyltransferase: ABSY19_07475, ABSY19_14990.
5) O-Succinyl-L-homoserine => L-Cystathionine. Reaction R03260. No gene is listed for this step.
6) From the product of step 3: L-Homoserine => O-Phospho-L-homoserine. Reaction R01771. No gene is listed for this step.
7) O-Phospho-L-homoserine => L-Cystathionine. Reaction R13363. No gene is listed for this step.
8) L-Cystathionine => L-Homocysteine. L-Cystathionine + H2O <=> L-Homocysteine + Ammonia + Pyruvate (R01286, EC 4.4.1.13). Catalysed by cysteine-S-conjugate beta-lyase: ABSY19_01385, metC (ABSY19_11540).
9) L-Homocysteine => L-Methionine. 5-Methyltetrahydrofolate + L-Homocysteine <=> Tetrahydrofolate + L-Methionine (R00946, EC 2.1.1.13). Catalysed by 5-methyltetrahydrofolate--homocysteine methyltransferase: metH (ABSY19_13315), ABSY19_13440. Alternatively: 5-Methyltetrahydropteroyltri-L-glutamate + L-Homocysteine <=> Tetrahydropteroyltri-L-glutamate + L-Methionine (R04405, EC 2.1.1.14). Catalysed by 5-methyltetrahydropteroyltriglutamate--homocysteine methyltransferase: metE (ABSY19_22385).

Methionine degradation (module M00035, partly present):
1) L-Methionine => S-Adenosyl-L-methionine. Orthophosphate + Diphosphate + S-Adenosyl-L-methionine <=> ATP + L-Methionine + H2O (R00177, EC 2.5.1.6). Catalysed by S-adenosylmethionine synthetase: metK (ABSY19_08915).
2) S-Adenosyl-L-methionine => S-Adenosyl-L-homocysteine. S-Adenosyl-L-methionine + DNA cytosine <=> S-Adenosyl-L-homocysteine + 5-Methylcytosine in DNA (R04858, EC 2.1.1.37). Catalysed by DNA (cytosine-5)-methyltransferase 1: ABSY19_14560, ABSY19_20235, ABSY19_23520.
3) S-Adenosyl-L-homocysteine => L-Homocysteine. S-Adenosyl-L-homocysteine + H2O <=> Adenosine + L-Homocysteine (R00192, EC 3.13.2.1). Catalysed by adenosylhomocysteinase: ahcY (ABSY19_10715).
4) L-Serine + L-Homocysteine => L-Cystathionine. Reaction R01290. No gene is listed for this step.

Further reactions:
5'-Methylthioadenosine => 5-Methylthio-D-ribose. 5'-Methylthioadenosine + H2O <=> Adenine + 5-Methylthio-D-ribose (R01401, EC 3.2.2.9). Catalysed by adenosylhomocysteine nucleosidase: ABSY19_15780.
5'-Methylthioadenosine => S-Methyl-5-thio-D-ribose 1-phosphate. 5'-Methylthioadenosine + Orthophosphate <=> Adenine + S-Methyl-5-thio-D-ribose 1-phosphate (R01402, EC 2.4.2.28). Catalysed by purine-nucleoside/S-methyl-5'-thioadenosine phosphorylase / adenosine deaminase: pgeF (ABSY19_01100).
1,2-Dihydroxy-5-(methylthio)pent-1-en-3-one => 4-Methylthio-2-oxobutanoic acid. 1,2-Dihydroxy-5-(methylthio)pent-1-en-3-one + Oxygen <=> 4-Methylthio-2-oxobutanoic acid + Formate (R07364, EC 1.13.11.54). Catalysed by 1,2-dihydroxy-3-keto-5-methylthiopentene dioxygenase: ABSY19_02455.
4-Methylthio-2-oxobutanoic acid => L-Methionine. 4-Methylthio-2-oxobutanoic acid + L-Glutamate <=> L-Methionine + 2-Oxoglutarate (R07396, EC 2.6.1.57). Catalysed by aromatic-amino-acid transaminase: ABSY19_00990.
S-Adenosyl-L-homocysteine => S-Ribosyl-L-homocysteine. S-Adenosyl-L-homocysteine + H2O <=> S-Ribosyl-L-homocysteine + Adenine (R00194, EC 3.2.2.9). Catalysed by adenosylhomocysteine nucleosidase: ABSY19_15780.
Methanethiol => L-Methionine. O-Acetyl-L-homoserine + Methanethiol <=> L-Methionine + Acetate (R00651, EC 2.5.1.49). Catalysed by O-acetylhomoserine (thiol)-lyase: ABSY19_02195, ABSY19_03295.
5'-Methylthioadenosine => 5'-S-Methyl-5'-thioinosine. 5'-Methylthioadenosine + H2O <=> 5'-S-Methyl-5'-thioinosine + Ammonia (R09660, EC 3.5.4.31). Catalysed by 5-methylthioadenosine/S-adenosylhomocysteine deaminase: ABSY19_11935.
1,2-Dihydroxy-5-(methylthio)pent-1-en-3-one => 3-(Methylthio)propanoate. 1,2-Dihydroxy-5-(methylthio)pent-1-en-3-one + Oxygen <=> 3-(Methylthio)propanoate + Formate + CO (R07363, EC 1.13.11.53). Catalysed by 1,2-dihydroxy-3-keto-5-methylthiopentene dioxygenase: ABSY19_02455.
S-Inosyl-L-homocysteine => S-Adenosyl-L-homocysteine. S-Adenosyl-L-homocysteine + H2O <=> S-Inosyl-L-homocysteine + Ammonia (R00193, EC 3.5.4.28). Catalysed by 5-methylthioadenosine/S-adenosylhomocysteine deaminase: ABSY19_11935.
L-Homoserine => O-Acetyl-L-homoserine. Acetyl-CoA + L-Homoserine <=> CoA + O-Acetyl-L-homoserine (R01776, EC 2.3.1.31). Catalysed by homoserine O-acetyltransferase/O-succinyltransferase: ABSY19_07475, ABSY19_14990.
O-Acetyl-L-homoserine => L-Homocysteine. O-Acetyl-L-homoserine + Hydrogen sulfide <=> L-Homocysteine + Acetate (R01287, EC 2.5.1.49). Catalysed by O-acetylhomoserine (thiol)-lyase: ABSY19_02195, ABSY19_03295.
O-Acetyl-L-homoserine => L-Homocysteine. O-Acetyl-L-homoserine + Thiosulfate + Thioredoxin + H+ <=> L-Homocysteine + Sulfite + Thioredoxin disulfide + Acetate (R02026). Catalysed by O-acetylhomoserine (thiol)-lyase: ABSY19_02195, ABSY19_03295.
2-Oxobutanoate <=> (S)-2-Aminobutanoate. (S)-2-Aminobutanoate + 2-Oxoglutarate <=> 2-Oxobutanoate + L-Glutamate (R10991, EC 2.6.1.42). Catalysed by branched-chain amino acid aminotransferase: ABSY19_12765.
(S)-2-Aminobutanoate => gamma-L-Glutamyl-L-2-aminobutyrate. ATP + L-Glutamate + (S)-2-Aminobutanoate <=> ADP + Orthophosphate + gamma-L-Glutamyl-L-2-aminobutyrate (R10993, EC 6.3.2.2). Catalysed by glutamate---cysteine ligase: gshA (ABSY19_16035), gshA (ABSY19_23005).
gamma-L-Glutamyl-L-2-aminobutyrate => Ophthalmate. ATP + gamma-L-Glutamyl-L-2-aminobutyrate + Glycine <=> ADP + Orthophosphate + Ophthalmate (R10994, EC 6.3.2.3). Catalysed by glutathione synthase: gshB (ABSY19_16060).
O-Succinyl-L-homoserine => L-Homocysteine. O-Succinyl-L-homoserine + Hydrogen sulfide <=> L-Homocysteine + Succinate (R01288, EC 2.5.1.-). Catalysed by O-succinylhomoserine sulfhydrylase: ABSY19_06330.
L-Cysteine <=> Pyruvate. L-Cysteine + H2O <=> Hydrogen sulfide + Pyruvate + Ammonia (R00782, EC 4.4.1.13). Catalysed by cysteine-S-conjugate beta-lyase: ABSY19_01385, metC.
Mercaptopyruvate => Pyruvate. Mercaptopyruvate + Thioredoxin <=> Hydrogen sulfide + Pyruvate + Thioredoxin disulfide (R03105, EC 2.8.1.2). Catalysed by thiosulfate/3-mercaptopyruvate sulfurtransferase: ABSY19_04810, ABSY19_13325, ABSY19_22925.
L-Cystine => Thiocysteine. L-Cystine + H2O <=> Pyruvate + Ammonia + Thiocysteine (R02408, EC 4.4.1.13). Catalysed by cysteine-S-conjugate beta-lyase: ABSY19_01385, metC.
O-Phospho-L-serine <=> 3-Phosphonooxypyruvate. O-Phospho-L-serine + 2-Oxoglutarate <=> 3-Phosphonooxypyruvate + L-Glutamate (R04173, EC 2.6.1.52). Catalysed by phosphoserine aminotransferase: serC (ABSY19_03505).
3-Phosphonooxypyruvate <=> 3-Phospho-D-glycerate. 3-Phospho-D-glycerate + NAD+ <=> 3-Phosphonooxypyruvate + NADH + H+ (R01513, EC 1.1.1.95). Catalysed by D-3-phosphoglycerate dehydrogenase / 2-oxoglutarate reductase: ABSY19_00680, ABSY19_02255, ABSY19_06915, serA (ABSY19_07105), ABSY19_10130, ABSY19_27705.
O-Phospho-L-serine => L-Cysteine. O-Phospho-L-serine + Hydrogen sulfide <=> L-Cysteine + Orthophosphate (R07274, EC 2.5.1.47). Catalysed by cysteine synthase: ABSY19_24095.
O-Acetyl-L-serine => S-Sulfo-L-cysteine. O-Acetyl-L-serine + Thiosulfate <=> S-Sulfo-L-cysteine + Acetate (R03132, EC 2.5.1.144). Catalysed by S-sulfo-L-cysteine synthase (O-acetyl-L-serine-dependent): cysM (ABSY19_19535).
(2R)-3-Sulfolactate <=> 3-Sulfopyruvate. (2R)-3-Sulfolactate + NAD+ <=> 3-Sulfopyruvate + NADH + H+ (R07136, EC 1.1.1.37). Catalysed by malate dehydrogenase: ABSY19_22245.

Other genes on the map:
cysK (ABSY19_28045): (GenBank) cysteine synthase

Modules complete in this genome:
Cysteine biosynthesis, serine => cysteine (M00021)
